Mannan Metabolism in an organism or community that the file does not name
Subsystem of bin_19 (msysbio/microbetag), a genome-scale metabolic model of an organism or community that the file does not name. It holds 7 reactions and 2 genes.
The model file names no subsystems; reactions are grouped by the subsystem or pathway that their identifiers have in BiGG, VMH, KEGG or MetaCyc, so a group may be only a fragment of its pathway.

- Galactomannan(n=4 repeat units mannose, alpha-1,4 man) + 3 H2O => D-Galactose + 3 D-Mannose in the cytosol. Hydrolysis of galactomannan, encoded by c_000000000008_291774_292910__ and c_000000000014_5335_7617__. MetaNetX MNXR99988.
- Galactomannan(n=6 repeat units mannose, alpha-1,4 man) + 5 H2O => 2 D-Galactose + 4 D-Mannose in the cytosol. Hydrolysis of galactomannan, encoded by c_000000000008_291774_292910__ and c_000000000014_5335_7617__. MetaNetX MNXR99990.
- Glucomannan (n=4 repeat units, glc beta-1,4 man) + 3 H2O => D-Glucose + 3 D-Mannose in the cytosol. Hydrolysis of glucomannan, encoded by c_000000000008_291774_292910__ and c_000000000014_5335_7617__. MetaNetX MNXR100181.
- Glucomannan (n=6 repeat units, glc beta-1,4 man) + 5 H2O => 2 D-Glucose + 4 D-Mannose in the cytosol. Hydrolysis of glucomannan, encoded by c_000000000008_291774_292910__ and c_000000000014_5335_7617__. MetaNetX MNXR100183.
- H2O + Mannotetraose => D-Mannose + Mannotriose (beta-1,4) in the cytosol. Mannase, encoded by c_000000000014_5335_7617__. MetaNetX MNXR101388.
- H2O + Mannotriose (beta-1,4) => D-Mannose + Mannobiose (beta-1,4) in the cytosol. Mannase, encoded by c_000000000014_5335_7617__. MetaNetX MNXR101387.
- H2O + Mannobiose (beta-1,4) => 2 D-Mannose in the cytosol. Mannase, encoded by c_000000000014_5335_7617__. MetaNetX MNXR101386.

Genes: c_000000000008_291774_292910__, c_000000000014_5335_7617__